Alanine, aspartate and glutamate metabolism in Neisseria meningitidis MC58
Subsystem of Neisseria meningitidis MC58 (ModelSEED/ProjectNotebooks), a genome-scale metabolic model of Neisseria meningitidis MC58. It holds 14 reactions and 14 genes.
The model file names no subsystems; reactions are grouped by the subsystem or pathway that their identifiers have in BiGG, VMH, KEGG or MetaCyc, so a group may be only a fragment of its pathway.

1. L-1-Pyrroline-5-carboxylate:NAD+ oxidoreductase, EC 1.5.1.12
   2 H2O + 1-Pyrroline-5-carboxylate + NAD ⇌ L-Glutamate + NADH + H+  (cytosol)
   Genes: peg_384

2. L-Glutamine:D-fructose-6-phosphate aminotransferase (hexose, EC 2.6.1.16
   L-Glutamine + D-fructose-6-phosphate ⇌ L-Glutamate + D-Glucosamine phosphate  (cytosol)
   Genes: peg_31

3. L-Glutamate:NAD+ oxidoreductase (deaminating), EC 1.4.1.2, 1.4.1.3, 1.4.1.4
   L-Glutamate + H2O + NAD ⇌ 2-Oxoglutarate + NH3 + NADH + H+  (cytosol)
   Genes: peg_1419

4. L-Glutamate:NADP+ oxidoreductase (deaminating), EC 1.4.1.3, 1.4.1.4
   L-Glutamate + H2O + NADP ⇌ 2-Oxoglutarate + NADPH + NH3 + H+  (cytosol)
   Genes: peg_1647

5. L-Aspartate:2-oxoglutarate aminotransferase, EC 2.6.1.1
   2-Oxoglutarate + L-Aspartate ⇌ Oxaloacetate + L-Glutamate  (cytosol)
   Genes: peg_519

6. L-Glutamate:ammonia ligase (ADP-forming), EC 6.3.1.2
   ATP + L-Glutamate + NH3 → L-Glutamine + ADP + Phosphate + H+  (cytosol)
   Genes: peg_342

7. Succinate-semialdehyde:NAD+ oxidoreductase, EC 1.2.1.16, 1.2.1.24
   H2O + 4-Oxobutanoate + NAD ⇌ NADH + 2 H+ + Succinate  (cytosol)
   Genes: peg_1305

8. Succinate-semialdehyde:NADP+ oxidoreductase, EC 1.2.1.16, 1.2.1.79
   H2O + 4-Oxobutanoate + NADP ⇌ NADPH + 2 H+ + Succinate  (cytosol)
   Genes: peg_1430 or peg_1305

9. L-Aspartate:ammonia ligase (AMP-forming), EC 6.3.1.1, 6.3.5.4
   ATP + L-Aspartate + NH3 → L-Asparagine + PPi + AMP  (cytosol)
   Genes: GAP

10. L-Asparagine amidohydrolase, EC 3.5.1.1, 3.5.1.38
   H2O + L-Asparagine → L-Aspartate + NH3  (cytosol)
   Genes: peg_1626

11. L-Citrulline:L-aspartate ligase (AMP-forming), EC 6.3.4.5
   ATP + Citrulline + L-Aspartate ⇌ L-Argininosuccinate + PPi + AMP  (cytosol)
   Genes: peg_2048

12. N-(L-Argininosuccinate) arginie-lyase, EC 4.3.2.1
   L-Argininosuccinate ⇌ L-Arginine + Fumarate  (cytosol)
   Genes: peg_614

13. L-Aspartate ammonia-lyase, EC 3.5.1.38, 4.3.1.1
   L-Aspartate ⇌ NH3 + Fumarate  (cytosol)
   Genes: peg_997

14. L-Aspartic acid:oxygen oxidoreductase (deaminating), EC 1.4.3.16, 1.4.3.2
   O2 + H2O + L-Aspartate → Oxaloacetate + H2O2 + NH3  (cytosol)
   Genes: peg_375